Transport in an organism or community that the file does not name (part 42 of 110)
Subsystem of modelKMX_EST (edkerk/pcSecYeastSpecies), a genome-scale metabolic model of an organism or community that the file does not name. It holds 21473 reactions and 269 genes.
The model file names no subsystems; reactions are grouped by the subsystem or pathway that their identifiers have in BiGG, VMH, KEGG or MetaCyc, so a group may be only a fragment of its pathway.

5228. KLMA_60296_ERNG_FLIV_NG_Mns1p_complex ER demanosylation I (KLMA_60296_ERNG_FLIV_NG_sec_Mns1p_complex)
   4 H2O[endoplasmic reticulum] + KLMA_60296_M9 [endoplasmic reticulum] → 4 D-mannose [endoplasmic reticulum] + KLMA_60296_M8 [endoplasmic reticulum]

5229. KLMA_60296_M8_COPII_TransM_ERGL1B_sec_Sec12p_Sar1p_Sec23p_Sec24p_Bet1p_Bos1p_complex Pre budding complex forming for soluble proteins (KLMA_60296_COPII_TransM_ERGL1B_sec_Sec12p_Sar1p_Sec23p_Sec24p_Bet1p_Bos1p_complex)
   H2O[endoplasmic reticulum] + GTP [endoplasmic reticulum] + KLMA_60296_M8 [endoplasmic reticulum] → H+[endoplasmic reticulum] + GDP [endoplasmic reticulum] + phosphate [endoplasmic reticulum] + KLMA_60296_M8_COP_coated [endoplasmic reticulum]

5230. KLMA_60296_M8_COPII_common_ERGLA_Sec12p_Sar1p_Sec23p_Sec24p_Erv29p COPII formation (KLMA_60296_COPII_ERGL_sec_Sec13p_Sec31p_Sec16p_Sed4p_Sec5p_Sec17p_complex)
   KLMA_60296_M8_COP_coated [endoplasmic reticulum] → KLMA 60296 M8 COP coated [cytoplasm]

5231. KLMA_60296_M8_COPII_common_ERGLA_Ypt1p_Uso1p_bug1p_Bet3p_Bet5p_Trs20p_Trs23p_Trs31p_Trs33p COPII fusion (KLMA_60296_COPII_ERGL_sec_Ypt1p_Uso1p_bug1p_Bet3p_Bet5p_Trs20p_Trs23p_Trs31p_Trs33p_complex)
   H2O [cytoplasm] + GTP [cytoplasm] + KLMA 60296 M8 COP coated [cytoplasm] → H+ [cytoplasm] + phosphate [cytoplasm] + GDP [cytoplasm] + KLMA 60296 M8[Golgi] [Golgi]

5232. KLMA 60296 M9 ERAD misfold sec Kar2p complex (KLMA_60296_misfold_ERAD_sec_Kar2p_complex)
   24 H2O[endoplasmic reticulum] + 24 ATP [endoplasmic reticulum] + KLMA_60296_M9 [endoplasmic reticulum] → 24 H+[endoplasmic reticulum] + 24 phosphate [endoplasmic reticulum] + 24 ADP [endoplasmic reticulum] + KLMA_60296_M9_misf [endoplasmic reticulum]

5233. KLMA_60296_M9_ER demanosylation_s_ERAD3A_sec_Mns1p_complex (KLMA_60296_ERAD3A_sec_Mns1p_complex)
   4 H2O[endoplasmic reticulum] + KLMA_60296_M9_misf_G1 [endoplasmic reticulum] → 4 D-mannose [endoplasmic reticulum] + KLMA_60296_M9_misf_G2 [endoplasmic reticulum]

5234. KLMA_60296_M9_ERNG_FL_NG_Htm1p_Pdi1P complex ER demanosylation (KLMA_60296_ERAD4A_sec_Mnl1p_Pdi1p_complex)
   4 H2O[endoplasmic reticulum] + KLMA_60296_M9_misf_G2 [endoplasmic reticulum] → 4 D-mannose [endoplasmic reticulum] + KLMA_60296_M9_misf_G3 [endoplasmic reticulum]

5235. KLMA 60296 M9 cycle accumulation sec acc kar2p complex (KLMA_60296_cycle_accumulation_sec_acc_Kar2p_complex)
   240 H2O[endoplasmic reticulum] + 240 ATP [endoplasmic reticulum] + KLMA_60296_M9_misf2 [endoplasmic reticulum] → 240 H+[endoplasmic reticulum] + 240 phosphate [endoplasmic reticulum] + 240 ADP [endoplasmic reticulum] + KLMA_60296_M9_misfolding_acc [endoplasmic reticulum]

5236. KLMA 60372 ERAD misfold sec Kar2p complex (KLMA_60372_misfold_ERAD_sec_Kar2p_complex)
   23 H2O[endoplasmic reticulum] + 23 ATP [endoplasmic reticulum] + KLMA_60372 [endoplasmic reticulum] → 23 H+[endoplasmic reticulum] + 23 phosphate [endoplasmic reticulum] + 23 ADP [endoplasmic reticulum] + KLMA_60372_misf [endoplasmic reticulum]

5237. KLMA 60372 cycle accumulation sec acc kar2p complex (KLMA_60372_cycle_accumulation_sec_acc_Kar2p_complex)
   230 H2O[endoplasmic reticulum] + 230 ATP [endoplasmic reticulum] + KLMA_60372_misf2 [endoplasmic reticulum] → 230 H+[endoplasmic reticulum] + 230 phosphate [endoplasmic reticulum] + 230 ADP [endoplasmic reticulum] + KLMA_60372_misfolding_acc [endoplasmic reticulum]

5238. KLMA_60372_s_COPII_normal_ERGL1A_sec_Sec12p_Sar1p_Sec23p_Sec24p_Erv29p_Bet1p_Bos1p_complex Pre budding complex forming for soluble proteins (KLMA_60372_COPII_normal_ERGL1A_sec_Sec12p_Sar1p_Sec23p_Sec24p_Erv29p_Bet1p_Bos1p_complex)
   H2O[endoplasmic reticulum] + GTP [endoplasmic reticulum] + KLMA_60372 [endoplasmic reticulum] → H+[endoplasmic reticulum] + GDP [endoplasmic reticulum] + phosphate [endoplasmic reticulum] + KLMA_60372_COP_coated [endoplasmic reticulum]

5239. KLMA_60372_COPII_common_ERGLA_Sec12p_Sar1p_Sec23p_Sec24p_Erv29p COPII formation (KLMA_60372_COPII_ERGL_sec_Sec13p_Sec31p_Sec16p_Sed4p_Sec5p_Sec17p_complex)
   KLMA_60372_COP_coated [endoplasmic reticulum] → KLMA 60372 COP coated [cytoplasm]

5240. KLMA_60372_COPII_common_ERGLA_Ypt1p_Uso1p_bug1p_Bet3p_Bet5p_Trs20p_Trs23p_Trs31p_Trs33p COPII fusion (KLMA_60372_COPII_ERGL_sec_Ypt1p_Uso1p_bug1p_Bet3p_Bet5p_Trs20p_Trs23p_Trs31p_Trs33p_complex)
   H2O [cytoplasm] + GTP [cytoplasm] + KLMA 60372 COP coated [cytoplasm] → H+ [cytoplasm] + phosphate [cytoplasm] + GDP [cytoplasm] + KLMA_60372[Golgi] [Golgi]

5241. KLMA 60380 ERAD misfold sec Kar2p complex (KLMA_60380_misfold_ERAD_sec_Kar2p_complex)
   5 H2O[endoplasmic reticulum] + 5 ATP [endoplasmic reticulum] + KLMA_60380 [endoplasmic reticulum] → 5 H+[endoplasmic reticulum] + 5 phosphate [endoplasmic reticulum] + 5 ADP [endoplasmic reticulum] + KLMA_60380_misf [endoplasmic reticulum]

5242. KLMA 60380 cycle accumulation sec acc kar2p complex (KLMA_60380_cycle_accumulation_sec_acc_Kar2p_complex)
   50 H2O[endoplasmic reticulum] + 50 ATP [endoplasmic reticulum] + KLMA_60380_misf2 [endoplasmic reticulum] → 50 H+[endoplasmic reticulum] + 50 phosphate [endoplasmic reticulum] + 50 ADP [endoplasmic reticulum] + KLMA_60380_misfolding_acc [endoplasmic reticulum]

5243. KLMA_60380_s_COPII_normal_ERGL1A_sec_Sec12p_Sar1p_Sec23p_Sec24p_Erv29p_Bet1p_Bos1p_complex Pre budding complex forming for soluble proteins (KLMA_60380_COPII_normal_ERGL1A_sec_Sec12p_Sar1p_Sec23p_Sec24p_Erv29p_Bet1p_Bos1p_complex)
   H2O[endoplasmic reticulum] + GTP [endoplasmic reticulum] + KLMA_60380 [endoplasmic reticulum] → H+[endoplasmic reticulum] + GDP [endoplasmic reticulum] + phosphate [endoplasmic reticulum] + KLMA_60380_COP_coated [endoplasmic reticulum]

5244. KLMA_60380_COPII_common_ERGLA_Sec12p_Sar1p_Sec23p_Sec24p_Erv29p COPII formation (KLMA_60380_COPII_ERGL_sec_Sec13p_Sec31p_Sec16p_Sed4p_Sec5p_Sec17p_complex)
   KLMA_60380_COP_coated [endoplasmic reticulum] → KLMA 60380 COP coated [cytoplasm]

5245. KLMA_60380_COPII_common_ERGLA_Ypt1p_Uso1p_bug1p_Bet3p_Bet5p_Trs20p_Trs23p_Trs31p_Trs33p COPII fusion (KLMA_60380_COPII_ERGL_sec_Ypt1p_Uso1p_bug1p_Bet3p_Bet5p_Trs20p_Trs23p_Trs31p_Trs33p_complex)
   H2O [cytoplasm] + GTP [cytoplasm] + KLMA 60380 COP coated [cytoplasm] → H+ [cytoplasm] + phosphate [cytoplasm] + GDP [cytoplasm] + KLMA_60380[Golgi] [Golgi]

5246. KLMA 60505 ERAD misfold sec Kar2p complex (KLMA_60505_misfold_ERAD_sec_Kar2p_complex)
   5 H2O[endoplasmic reticulum] + 5 ATP [endoplasmic reticulum] + KLMA_60505 [endoplasmic reticulum] → 5 H+[endoplasmic reticulum] + 5 phosphate [endoplasmic reticulum] + 5 ADP [endoplasmic reticulum] + KLMA_60505_misf [endoplasmic reticulum]

5247. KLMA 60505 cycle accumulation sec acc kar2p complex (KLMA_60505_cycle_accumulation_sec_acc_Kar2p_complex)
   50 H2O[endoplasmic reticulum] + 50 ATP [endoplasmic reticulum] + KLMA_60505_misf2 [endoplasmic reticulum] → 50 H+[endoplasmic reticulum] + 50 phosphate [endoplasmic reticulum] + 50 ADP [endoplasmic reticulum] + KLMA_60505_misfolding_acc [endoplasmic reticulum]

5248. KLMA_60505_s_COPII_normal_ERGL1A_sec_Sec12p_Sar1p_Sec23p_Sec24p_Erv29p_Bet1p_Bos1p_complex Pre budding complex forming for soluble proteins (KLMA_60505_COPII_normal_ERGL1A_sec_Sec12p_Sar1p_Sec23p_Sec24p_Erv29p_Bet1p_Bos1p_complex)
   H2O[endoplasmic reticulum] + GTP [endoplasmic reticulum] + KLMA_60505 [endoplasmic reticulum] → H+[endoplasmic reticulum] + GDP [endoplasmic reticulum] + phosphate [endoplasmic reticulum] + KLMA_60505_COP_coated [endoplasmic reticulum]

5249. KLMA_60505_COPII_common_ERGLA_Sec12p_Sar1p_Sec23p_Sec24p_Erv29p COPII formation (KLMA_60505_COPII_ERGL_sec_Sec13p_Sec31p_Sec16p_Sed4p_Sec5p_Sec17p_complex)
   KLMA_60505_COP_coated [endoplasmic reticulum] → KLMA 60505 COP coated [cytoplasm]

5250. KLMA_60505_COPII_common_ERGLA_Ypt1p_Uso1p_bug1p_Bet3p_Bet5p_Trs20p_Trs23p_Trs31p_Trs33p COPII fusion (KLMA_60505_COPII_ERGL_sec_Ypt1p_Uso1p_bug1p_Bet3p_Bet5p_Trs20p_Trs23p_Trs31p_Trs33p_complex)
   H2O [cytoplasm] + GTP [cytoplasm] + KLMA 60505 COP coated [cytoplasm] → H+ [cytoplasm] + phosphate [cytoplasm] + GDP [cytoplasm] + KLMA_60505[Golgi] [Golgi]

5251. KLMA 70031 ERAD misfold sec Kar2p complex (KLMA_70031_misfold_ERAD_sec_Kar2p_complex)
   6 H2O[endoplasmic reticulum] + 6 ATP [endoplasmic reticulum] + KLMA_70031 [endoplasmic reticulum] → 6 H+[endoplasmic reticulum] + 6 phosphate [endoplasmic reticulum] + 6 ADP [endoplasmic reticulum] + KLMA_70031_misf [endoplasmic reticulum]

5252. KLMA 70031 cycle accumulation sec acc kar2p complex (KLMA_70031_cycle_accumulation_sec_acc_Kar2p_complex)
   60 H2O[endoplasmic reticulum] + 60 ATP [endoplasmic reticulum] + KLMA_70031_misf2 [endoplasmic reticulum] → 60 H+[endoplasmic reticulum] + 60 phosphate [endoplasmic reticulum] + 60 ADP [endoplasmic reticulum] + KLMA_70031_misfolding_acc [endoplasmic reticulum]

5253. KLMA_70031_COPII_TransM_ERGL1B_sec_Sec12p_Sar1p_Sec23p_Sec24p_Bet1p_Bos1p_complex Pre budding complex forming for soluble proteins (KLMA_70031_COPII_TransM_ERGL1B_sec_Sec12p_Sar1p_Sec23p_Sec24p_Bet1p_Bos1p_complex)
   H2O[endoplasmic reticulum] + GTP [endoplasmic reticulum] + KLMA_70031 [endoplasmic reticulum] → H+[endoplasmic reticulum] + GDP [endoplasmic reticulum] + phosphate [endoplasmic reticulum] + KLMA_70031_COP_coated [endoplasmic reticulum]

5254. KLMA_70031_COPII_common_ERGLA_Sec12p_Sar1p_Sec23p_Sec24p_Erv29p COPII formation (KLMA_70031_COPII_ERGL_sec_Sec13p_Sec31p_Sec16p_Sed4p_Sec5p_Sec17p_complex)
   KLMA_70031_COP_coated [endoplasmic reticulum] → KLMA 70031 COP coated [cytoplasm]

5255. KLMA_70031_COPII_common_ERGLA_Ypt1p_Uso1p_bug1p_Bet3p_Bet5p_Trs20p_Trs23p_Trs31p_Trs33p COPII fusion (KLMA_70031_COPII_ERGL_sec_Ypt1p_Uso1p_bug1p_Bet3p_Bet5p_Trs20p_Trs23p_Trs31p_Trs33p_complex)
   H2O [cytoplasm] + GTP [cytoplasm] + KLMA 70031 COP coated [cytoplasm] → H+ [cytoplasm] + phosphate [cytoplasm] + GDP [cytoplasm] + KLMA_70031[Golgi] [Golgi]

5256. KLMA_70049_ERNG_FLI_NG_Cwh41p_complex ER Glycan trimming I (KLMA_70049_ERNG_FLI_NG_sec_Cwh41p_complex)
   H2O[endoplasmic reticulum] + KLMA_70049_G3M9 [endoplasmic reticulum] → D-glucose[endoplasmic reticulum] + KLMA_70049_G2M9 [endoplasmic reticulum]

5257. KLMA_70049_ERNG_FLII_NG_Rot2p_complex ER Glycan trimming II (KLMA_70049_ERNG_FLII_NG_sec_Rot2p_complex)
   H2O[endoplasmic reticulum] + KLMA_70049_G2M9 [endoplasmic reticulum] → D-glucose[endoplasmic reticulum] + KLMA_70049_G1M9 [endoplasmic reticulum]

5258. KLMA_70049_ERNG_FLIII_NG_Rot2p_complex ER Glycan trimming III (KLMA_70049_ERNG_FLIII_NG_sec_Rot2p_complex)
   H2O[endoplasmic reticulum] + KLMA_70049_G1M9 [endoplasmic reticulum] → D-glucose[endoplasmic reticulum] + KLMA_70049_M9 [endoplasmic reticulum]

5259. KLMA_70049_ERNG_FLIV_NG_Mns1p_complex ER demanosylation I (KLMA_70049_ERNG_FLIV_NG_sec_Mns1p_complex)
   H2O[endoplasmic reticulum] + KLMA_70049_M9 [endoplasmic reticulum] → D-mannose [endoplasmic reticulum] + KLMA_70049_M8 [endoplasmic reticulum]

5260. KLMA_70049_M8_COPII_TransM_ERGL1B_sec_Sec12p_Sar1p_Sec23p_Sec24p_Bet1p_Bos1p_complex Pre budding complex forming for soluble proteins (KLMA_70049_COPII_TransM_ERGL1B_sec_Sec12p_Sar1p_Sec23p_Sec24p_Bet1p_Bos1p_complex)
   H2O[endoplasmic reticulum] + GTP [endoplasmic reticulum] + KLMA_70049_M8 [endoplasmic reticulum] → H+[endoplasmic reticulum] + GDP [endoplasmic reticulum] + phosphate [endoplasmic reticulum] + KLMA_70049_M8_COP_coated [endoplasmic reticulum]

5261. KLMA_70049_M8_COPII_common_ERGLA_Sec12p_Sar1p_Sec23p_Sec24p_Erv29p COPII formation (KLMA_70049_COPII_ERGL_sec_Sec13p_Sec31p_Sec16p_Sed4p_Sec5p_Sec17p_complex)
   KLMA_70049_M8_COP_coated [endoplasmic reticulum] → KLMA 70049 M8 COP coated [cytoplasm]

5262. KLMA_70049_M8_COPII_common_ERGLA_Ypt1p_Uso1p_bug1p_Bet3p_Bet5p_Trs20p_Trs23p_Trs31p_Trs33p COPII fusion (KLMA_70049_COPII_ERGL_sec_Ypt1p_Uso1p_bug1p_Bet3p_Bet5p_Trs20p_Trs23p_Trs31p_Trs33p_complex)
   H2O [cytoplasm] + GTP [cytoplasm] + KLMA 70049 M8 COP coated [cytoplasm] → H+ [cytoplasm] + phosphate [cytoplasm] + GDP [cytoplasm] + KLMA 70049 M8[Golgi] [Golgi]

5263. KLMA 70049 M9 ERAD misfold sec Kar2p complex (KLMA_70049_misfold_ERAD_sec_Kar2p_complex)
   5 H2O[endoplasmic reticulum] + 5 ATP [endoplasmic reticulum] + KLMA_70049_M9 [endoplasmic reticulum] → 5 H+[endoplasmic reticulum] + 5 phosphate [endoplasmic reticulum] + 5 ADP [endoplasmic reticulum] + KLMA_70049_M9_misf [endoplasmic reticulum]

5264. KLMA_70049_M9_ER demanosylation_s_ERAD3A_sec_Mns1p_complex (KLMA_70049_ERAD3A_sec_Mns1p_complex)
   H2O[endoplasmic reticulum] + KLMA_70049_M9_misf_G1 [endoplasmic reticulum] → D-mannose [endoplasmic reticulum] + KLMA_70049_M9_misf_G2 [endoplasmic reticulum]

5265. KLMA_70049_M9_ERNG_FL_NG_Htm1p_Pdi1P complex ER demanosylation (KLMA_70049_ERAD4A_sec_Mnl1p_Pdi1p_complex)
   H2O[endoplasmic reticulum] + KLMA_70049_M9_misf_G2 [endoplasmic reticulum] → D-mannose [endoplasmic reticulum] + KLMA_70049_M9_misf_G3 [endoplasmic reticulum]

5266. KLMA 70049 M9 cycle accumulation sec acc kar2p complex (KLMA_70049_cycle_accumulation_sec_acc_Kar2p_complex)
   50 H2O[endoplasmic reticulum] + 50 ATP [endoplasmic reticulum] + KLMA_70049_M9_misf2 [endoplasmic reticulum] → 50 H+[endoplasmic reticulum] + 50 phosphate [endoplasmic reticulum] + 50 ADP [endoplasmic reticulum] + KLMA_70049_M9_misfolding_acc [endoplasmic reticulum]

5267. KLMA 70091 ERAD misfold sec Kar2p complex (KLMA_70091_misfold_ERAD_sec_Kar2p_complex)
   5 H2O[endoplasmic reticulum] + 5 ATP [endoplasmic reticulum] + KLMA_70091 [endoplasmic reticulum] → 5 H+[endoplasmic reticulum] + 5 phosphate [endoplasmic reticulum] + 5 ADP [endoplasmic reticulum] + KLMA_70091_misf [endoplasmic reticulum]

5268. KLMA 70091 cycle accumulation sec acc kar2p complex (KLMA_70091_cycle_accumulation_sec_acc_Kar2p_complex)
   50 H2O[endoplasmic reticulum] + 50 ATP [endoplasmic reticulum] + KLMA_70091_misf2 [endoplasmic reticulum] → 50 H+[endoplasmic reticulum] + 50 phosphate [endoplasmic reticulum] + 50 ADP [endoplasmic reticulum] + KLMA_70091_misfolding_acc [endoplasmic reticulum]

5269. KLMA_70091_COPII_TransM_ERGL1B_sec_Sec12p_Sar1p_Sec23p_Sec24p_Bet1p_Bos1p_complex Pre budding complex forming for soluble proteins (KLMA_70091_COPII_TransM_ERGL1B_sec_Sec12p_Sar1p_Sec23p_Sec24p_Bet1p_Bos1p_complex)
   H2O[endoplasmic reticulum] + GTP [endoplasmic reticulum] + KLMA_70091 [endoplasmic reticulum] → H+[endoplasmic reticulum] + GDP [endoplasmic reticulum] + phosphate [endoplasmic reticulum] + KLMA_70091_COP_coated [endoplasmic reticulum]

5270. KLMA_70091_COPII_common_ERGLA_Sec12p_Sar1p_Sec23p_Sec24p_Erv29p COPII formation (KLMA_70091_COPII_ERGL_sec_Sec13p_Sec31p_Sec16p_Sed4p_Sec5p_Sec17p_complex)
   KLMA_70091_COP_coated [endoplasmic reticulum] → KLMA 70091 COP coated [cytoplasm]

5271. KLMA_70091_COPII_common_ERGLA_Ypt1p_Uso1p_bug1p_Bet3p_Bet5p_Trs20p_Trs23p_Trs31p_Trs33p COPII fusion (KLMA_70091_COPII_ERGL_sec_Ypt1p_Uso1p_bug1p_Bet3p_Bet5p_Trs20p_Trs23p_Trs31p_Trs33p_complex)
   H2O [cytoplasm] + GTP [cytoplasm] + KLMA 70091 COP coated [cytoplasm] → H+ [cytoplasm] + phosphate [cytoplasm] + GDP [cytoplasm] + KLMA_70091[Golgi] [Golgi]

5272. KLMA 70106 ERAD misfold sec Kar2p complex (KLMA_70106_misfold_ERAD_sec_Kar2p_complex)
   7 H2O[endoplasmic reticulum] + 7 ATP [endoplasmic reticulum] + KLMA_70106 [endoplasmic reticulum] → 7 H+[endoplasmic reticulum] + 7 phosphate [endoplasmic reticulum] + 7 ADP [endoplasmic reticulum] + KLMA_70106_misf [endoplasmic reticulum]

5273. KLMA 70106 cycle accumulation sec acc kar2p complex (KLMA_70106_cycle_accumulation_sec_acc_Kar2p_complex)
   70 H2O[endoplasmic reticulum] + 70 ATP [endoplasmic reticulum] + KLMA_70106_misf2 [endoplasmic reticulum] → 70 H+[endoplasmic reticulum] + 70 phosphate [endoplasmic reticulum] + 70 ADP [endoplasmic reticulum] + KLMA_70106_misfolding_acc [endoplasmic reticulum]

5274. KLMA_70106_s_COPII_normal_ERGL1A_sec_Sec12p_Sar1p_Sec23p_Sec24p_Erv29p_Bet1p_Bos1p_complex Pre budding complex forming for soluble proteins (KLMA_70106_COPII_normal_ERGL1A_sec_Sec12p_Sar1p_Sec23p_Sec24p_Erv29p_Bet1p_Bos1p_complex)
   H2O[endoplasmic reticulum] + GTP [endoplasmic reticulum] + KLMA_70106 [endoplasmic reticulum] → H+[endoplasmic reticulum] + GDP [endoplasmic reticulum] + phosphate [endoplasmic reticulum] + KLMA_70106_COP_coated [endoplasmic reticulum]

5275. KLMA_70106_COPII_common_ERGLA_Sec12p_Sar1p_Sec23p_Sec24p_Erv29p COPII formation (KLMA_70106_COPII_ERGL_sec_Sec13p_Sec31p_Sec16p_Sed4p_Sec5p_Sec17p_complex)
   KLMA_70106_COP_coated [endoplasmic reticulum] → KLMA 70106 COP coated [cytoplasm]

5276. KLMA_70106_COPII_common_ERGLA_Ypt1p_Uso1p_bug1p_Bet3p_Bet5p_Trs20p_Trs23p_Trs31p_Trs33p COPII fusion (KLMA_70106_COPII_ERGL_sec_Ypt1p_Uso1p_bug1p_Bet3p_Bet5p_Trs20p_Trs23p_Trs31p_Trs33p_complex)
   H2O [cytoplasm] + GTP [cytoplasm] + KLMA 70106 COP coated [cytoplasm] → H+ [cytoplasm] + phosphate [cytoplasm] + GDP [cytoplasm] + KLMA_70106[Golgi] [Golgi]

5277. KLMA_70117_DSB_PDI_BIP_NEFS_complex Formation of folding complex with Kar2ATP and disulfide bond formation (KLMA_70117_DSB_sec_BIP_NEFS_complex)
   5 H2O[endoplasmic reticulum] + 5 ATP [endoplasmic reticulum] + KLMA_70117 [endoplasmic reticulum] → 5 H+[endoplasmic reticulum] + 5 phosphate [endoplasmic reticulum] + 5 ADP [endoplasmic reticulum] + KLMA_70117_Kar2ATPcplx [endoplasmic reticulum]

5278. GDP-alpha-D-mannose transport (r_2027)
   GDP-alpha-D-mannose [cytoplasm] ⇌ GDP-alpha-D-mannose[Golgi] [Golgi]

5279. GTP transporting[c] [er] (r_2028)
   ADP [cytoplasm] ⇌ ADP [endoplasmic reticulum]

5280. r_0001_1_complex_formation
   KLMA 30105 folding [mitochondrion] → r 0001 1 complex [cytoplasm]

5281. r_0001_2_complex_formation
   KLMA 30148 folding [mitochondrion] → r 0001 2 complex [cytoplasm]

5282. r_0002_complex_formation
   KLMA 20278 folding [mitochondrion] + KLMA 20172 folding [mitochondrion] → r 0002 complex [cytoplasm]

5283. r_0007_1_complex_formation
   KLMA 20673 folding [nucleus] → r 0007 1 complex [cytoplasm]

5284. r_0007_2_complex_formation
   KLMA 50012 folding [mitochondrion] → r 0007 2 complex [cytoplasm]

5285. r_0007_3_complex_formation
   KLMA 40404 folding [mitochondrion] → r 0007 3 complex [cytoplasm]

5286. r_0008_1_complex_formation
   KLMA 20673 folding [nucleus] → r 0008 1 complex [cytoplasm]

5287. r_0008_2_complex_formation
   KLMA 50012 folding [mitochondrion] → r 0008 2 complex [cytoplasm]

5288. r_0008_3_complex_formation
   KLMA 40404 folding [mitochondrion] → r 0008 3 complex [cytoplasm]

5289. r_0009_1_complex_formation
   KLMA 20673 folding [nucleus] → r 0009 1 complex [cytoplasm]

5290. r_0009_2_complex_formation
   KLMA 50012 folding [mitochondrion] → r 0009 2 complex [cytoplasm]

5291. r_0009_3_complex_formation
   KLMA 40404 folding [mitochondrion] → r 0009 3 complex [cytoplasm]

5292. r_0010_1_complex_formation
   KLMA 20673 folding [nucleus] → r 0010 1 complex [cytoplasm]

5293. r_0010_2_complex_formation
   KLMA 50012 folding [mitochondrion] → r 0010 2 complex [cytoplasm]

5294. r_0010_3_complex_formation
   KLMA 40404 folding [mitochondrion] → r 0010 3 complex [cytoplasm]

5295. r_0011_4_complex_formation
   KLMA 20158 folding [mitochondrion] → r 0011 4 complex [cytoplasm]

5296. r_0012_4_complex_formation
   KLMA 20158 folding [mitochondrion] → r 0012 4 complex [cytoplasm]

5297. r_0013_4_complex_formation
   KLMA 20158 folding [mitochondrion] → r 0013 4 complex [cytoplasm]

5298. r_0013_5_complex_formation
   KLMA 20005 folding [mitochondrion] → r 0013 5 complex [cytoplasm]

5299. r_0013_7_complex_formation
   KLMA 40624 folding [mitochondrion] → r 0013 7 complex [cytoplasm]

5300. r_0014_4_complex_formation
   KLMA 20158 folding [mitochondrion] → r 0014 4 complex [cytoplasm]

5301. r_0014_5_complex_formation
   KLMA 20005 folding [mitochondrion] → r 0014 5 complex [cytoplasm]

5302. r_0014_7_complex_formation
   KLMA 40624 folding [mitochondrion] → r 0014 7 complex [cytoplasm]

5303. r_0028_fwd_complex_formation
   KLMA 60529 folding [mitochondrion] → r 0028 fwd complex [cytoplasm]

5304. r_0028_rvs_complex_formation
   KLMA 60529 folding [mitochondrion] → r 0028 rvs complex [cytoplasm]

5305. r_0031_complex_formation
   KLMA 20278 folding [mitochondrion] + KLMA 20172 folding [mitochondrion] → r 0031 complex [cytoplasm]

5306. r_0035_1_complex_formation
   KLMA 40470 folding [mitochondrion] → r 0035 1 complex [cytoplasm]

5307. r_0036_1_complex_formation
   KLMA 40470 folding [mitochondrion] → r 0036 1 complex [cytoplasm]

5308. r_0037_1_fwd_complex_formation
   KLMA 60167 folding [mitochondrion] → r 0037 1 fwd complex [cytoplasm]

5309. r_0037_1_rvs_complex_formation
   KLMA 60167 folding [mitochondrion] → r 0037 1 rvs complex [cytoplasm]

5310. r_0038_1_fwd_complex_formation
   KLMA 60167 folding [mitochondrion] → r 0038 1 fwd complex [cytoplasm]

5311. r_0038_1_rvs_complex_formation
   KLMA 60167 folding [mitochondrion] → r 0038 1 rvs complex [cytoplasm]

5312. r_0040_1_complex_formation
   KLMA 20105 folding [mitochondrion] → r 0040 1 complex [cytoplasm]

5313. r_0040_2_complex_formation
   KLMA 70444 folding [mitochondrion] → r 0040 2 complex [cytoplasm]

5314. r_0041_1_complex_formation
   KLMA 20105 folding [mitochondrion] → r 0041 1 complex [cytoplasm]

5315. r_0041_2_complex_formation
   KLMA 70444 folding [mitochondrion] → r 0041 2 complex [cytoplasm]

5316. r_0042_complex_formation
   KLMA 10336 folding [mitochondrion] + KLMA 20568 folding [mitochondrion] → r 0042 complex [cytoplasm]

5317. r_0043_complex_formation
   KLMA 10336 folding [mitochondrion] + KLMA 20568 folding [mitochondrion] → r 0043 complex [cytoplasm]

5318. r_0044_complex_formation
   KLMA 60541 folding [mitochondrion] → r 0044 complex [cytoplasm]

5319. r_0045_1_complex_formation
   KLMA 80139 folding [mitochondrion] → r 0045 1 complex [cytoplasm]

5320. r_0045_2_complex_formation
   KLMA 20575 folding [mitochondrion] → r 0045 2 complex [cytoplasm]

5321. r_0046_fwd_complex_formation
   KLMA 10336 folding [mitochondrion] + KLMA 20568 folding [mitochondrion] → r 0046 fwd complex [cytoplasm]

5322. r_0046_rvs_complex_formation
   KLMA 10336 folding [mitochondrion] + KLMA 20568 folding [mitochondrion] → r 0046 rvs complex [cytoplasm]

5323. r_0047_fwd_complex_formation
   KLMA 80028 folding [mitochondrion] → r 0047 fwd complex [cytoplasm]

5324. r_0047_rvs_complex_formation
   KLMA 80028 folding [mitochondrion] → r 0047 rvs complex [cytoplasm]

5325. r_0048_1_fwd_complex_formation
   KLMA 10153 folding [mitochondrion] → r 0048 1 fwd complex [cytoplasm]

5326. r_0048_1_rvs_complex_formation
   KLMA 10153 folding [mitochondrion] → r 0048 1 rvs complex [cytoplasm]

5327. r_0048_2_fwd_complex_formation
   KLMA 30312 folding [mitochondrion] → r 0048 2 fwd complex [cytoplasm]

5328. r_0048_2_rvs_complex_formation
   KLMA 30312 folding [mitochondrion] → r 0048 2 rvs complex [cytoplasm]

5329. r_0049_1_complex_formation
   KLMA 40470 folding [mitochondrion] → r 0049 1 complex [cytoplasm]

5330. r_0050_1_complex_formation
   KLMA 40470 folding [mitochondrion] → r 0050 1 complex [cytoplasm]

5331. r_0051_1_fwd_complex_formation
   KLMA 10153 folding [mitochondrion] → r 0051 1 fwd complex [cytoplasm]

5332. r_0051_1_rvs_complex_formation
   KLMA 10153 folding [mitochondrion] → r 0051 1 rvs complex [cytoplasm]

5333. r_0051_2_fwd_complex_formation
   KLMA 30312 folding [mitochondrion] → r 0051 2 fwd complex [cytoplasm]

5334. r_0051_2_rvs_complex_formation
   KLMA 30312 folding [mitochondrion] → r 0051 2 rvs complex [cytoplasm]

5335. r_0054_complex_formation
   KLMA 50493 folding [mitochondrion] → r 0054 complex [cytoplasm]

5336. r_0055_complex_formation
   KLMA 60541 folding [mitochondrion] → r 0055 complex [cytoplasm]

5337. r_0059_fwd_complex_formation
   KLMA 80221 folding [mitochondrion] → r 0059 fwd complex [cytoplasm]

5338. r_0059_rvs_complex_formation
   KLMA 80221 folding [mitochondrion] → r 0059 rvs complex [cytoplasm]

5339. r_0070_1_fwd_complex_formation
   KLMA 20673 folding [nucleus] → r 0070 1 fwd complex [cytoplasm]

5340. r_0070_1_rvs_complex_formation
   KLMA 20673 folding [nucleus] → r 0070 1 rvs complex [cytoplasm]

5341. r_0070_2_fwd_complex_formation
   KLMA 50012 folding [mitochondrion] → r 0070 2 fwd complex [cytoplasm]

5342. r_0070_2_rvs_complex_formation
   KLMA 50012 folding [mitochondrion] → r 0070 2 rvs complex [cytoplasm]

5343. r_0070_3_fwd_complex_formation
   KLMA 40404 folding [mitochondrion] → r 0070 3 fwd complex [cytoplasm]

5344. r_0070_3_rvs_complex_formation
   KLMA 40404 folding [mitochondrion] → r 0070 3 rvs complex [cytoplasm]

5345. r_0090_1_fwd_complex_formation
   KLMA_10707_folding [endoplasmic reticulum] → r 0090 1 fwd complex [cytoplasm]

5346. r_0090_1_rvs_complex_formation
   KLMA_10707_folding [endoplasmic reticulum] → r 0090 1 rvs complex [cytoplasm]

5347. r_0090_2_fwd_complex_formation
   KLMA_80049_folding [endoplasmic reticulum] → r 0090 2 fwd complex [cytoplasm]

5348. r_0090_2_rvs_complex_formation
   KLMA_80049_folding [endoplasmic reticulum] → r 0090 2 rvs complex [cytoplasm]

5349. r_0099_fwd_complex_formation
   KLMA_70261_folding [mitochondrial membrane] → r 0099 fwd complex [cytoplasm]

5350. r_0099_rvs_complex_formation
   KLMA_70261_folding [mitochondrial membrane] → r 0099 rvs complex [cytoplasm]

5351. r_0100_fwd_complex_formation
   KLMA_70261_folding [mitochondrial membrane] → r 0100 fwd complex [cytoplasm]

5352. r_0100_rvs_complex_formation
   KLMA_70261_folding [mitochondrial membrane] → r 0100 rvs complex [cytoplasm]

5353. r_0113_1_fwd_complex_formation
   KLMA_40343_folding [endoplasmic reticulum] → r 0113 1 fwd complex [cytoplasm]

5354. r_0113_1_rvs_complex_formation
   KLMA_40343_folding [endoplasmic reticulum] → r 0113 1 rvs complex [cytoplasm]

5355. r_0113_3_fwd_complex_formation
   KLMA_70262_folding [endoplasmic reticulum] → r 0113 3 fwd complex [cytoplasm]

5356. r_0113_3_rvs_complex_formation
   KLMA_70262_folding [endoplasmic reticulum] → r 0113 3 rvs complex [cytoplasm]

5357. r_0122_1_complex_formation
   KLMA 10621 folding [mitochondrion] → r 0122 1 complex [cytoplasm]

5358. r_0122_2_complex_formation
   KLMA 30013 folding [mitochondrion] → r 0122 2 complex [cytoplasm]

5359. r_0123_3_complex_formation
   KLMA 50301 folding [mitochondrion] → r 0123 3 complex [cytoplasm]

5360. r_0123_4_complex_formation
   KLMA 60482 folding [mitochondrion] → r 0123 4 complex [cytoplasm]

5361. r_0125_complex_formation
   KLMA 60335 folding [mitochondrion] → r 0125 complex [cytoplasm]

5362. r_0126_complex_formation
   KLMA 60335 folding [mitochondrion] → r 0126 complex [cytoplasm]

5363. r_0127_complex_formation
   KLMA 60335 folding [mitochondrion] → r 0127 complex [cytoplasm]

5364. r_0129_complex_formation
   KLMA 60243 folding [peroxisome] → r 0129 complex [cytoplasm]

5365. r_0130_fwd_complex_formation
   KLMA 30243 folding [mitochondrion] → r 0130 fwd complex [cytoplasm]

5366. r_0130_rvs_complex_formation
   KLMA 30243 folding [mitochondrion] → r 0130 rvs complex [cytoplasm]

5367. r_0132_fwd_complex_formation
   KLMA 60462 folding [mitochondrion] → r 0132 fwd complex [cytoplasm]

5368. r_0132_rvs_complex_formation
   KLMA 60462 folding [mitochondrion] → r 0132 rvs complex [cytoplasm]

5369. r_0134_1_complex_formation
   KLMA 60401 folding [peroxisome] → r 0134 1 complex [cytoplasm]

5370. r_0136_2_fwd_complex_formation
   KLMA 70429 folding [mitochondrion] → r 0136 2 fwd complex [cytoplasm]

5371. r_0136_2_rvs_complex_formation
   KLMA 70429 folding [mitochondrion] → r 0136 2 rvs complex [cytoplasm]

5372. r_0138_1_fwd_complex_formation
   KLMA 20105 folding [mitochondrion] → r 0138 1 fwd complex [cytoplasm]

5373. r_0138_1_rvs_complex_formation
   KLMA 20105 folding [mitochondrion] → r 0138 1 rvs complex [cytoplasm]

5374. r_0138_2_fwd_complex_formation
   KLMA 70444 folding [mitochondrion] → r 0138 2 fwd complex [cytoplasm]

5375. r_0138_2_rvs_complex_formation
   KLMA 70444 folding [mitochondrion] → r 0138 2 rvs complex [cytoplasm]

5376. r_0140_complex_formation
   KLMA 70443 folding [mitochondrion] → r 0140 complex [cytoplasm]

5377. r_0141_1_fwd_complex_formation
   KLMA 10153 folding [mitochondrion] → r 0141 1 fwd complex [cytoplasm]

5378. r_0141_1_rvs_complex_formation
   KLMA 10153 folding [mitochondrion] → r 0141 1 rvs complex [cytoplasm]

5379. r_0141_2_fwd_complex_formation
   KLMA 30312 folding [mitochondrion] → r 0141 2 fwd complex [cytoplasm]

5380. r_0141_2_rvs_complex_formation
   KLMA 30312 folding [mitochondrion] → r 0141 2 rvs complex [cytoplasm]

5381. r_0144_1_complex_formation
   KLMA 30105 folding [mitochondrion] → r 0144 1 complex [cytoplasm]

5382. r_0144_2_complex_formation
   KLMA 30148 folding [mitochondrion] → r 0144 2 complex [cytoplasm]

5383. r_0145_complex_formation
   KLMA 30105 folding [mitochondrion] + KLMA 30148 folding [mitochondrion] → r 0145 complex [cytoplasm]

5384. r_0147_1_complex_formation
   KLMA_30028_folding [endoplasmic reticulum] → r 0147 1 complex [cytoplasm]

5385. r_0150_1_complex_formation
   KLMA_30028_folding [endoplasmic reticulum] → r 0150 1 complex [cytoplasm]

5386. r_0153_3_complex_formation
   KLMA_60281_folding [endoplasmic reticulum] → r 0153 3 complex [cytoplasm]

5387. r_0163_1_complex_formation
   KLMA 60401 folding [peroxisome] → r 0163 1 complex [cytoplasm]

5388. r_0167_2_fwd_complex_formation
   KLMA 40624 folding [mitochondrion] → r 0167 2 fwd complex [cytoplasm]

5389. r_0167_2_rvs_complex_formation
   KLMA 40624 folding [mitochondrion] → r 0167 2 rvs complex [cytoplasm]

5390. r_0168_2_fwd_complex_formation
   KLMA 40624 folding [mitochondrion] → r 0168 2 fwd complex [cytoplasm]

5391. r_0168_2_rvs_complex_formation
   KLMA 40624 folding [mitochondrion] → r 0168 2 rvs complex [cytoplasm]

5392. r_0169_1_complex_formation
   KLMA 50231 folding [mitochondrion] → r 0169 1 complex [cytoplasm]

5393. r_0169_2_complex_formation
   KLMA 50333 folding [mitochondrion] → r 0169 2 complex [cytoplasm]

5394. r_0170_1_complex_formation
   KLMA 50231 folding [mitochondrion] → r 0170 1 complex [cytoplasm]

5395. r_0170_2_complex_formation
   KLMA 50333 folding [mitochondrion] → r 0170 2 complex [cytoplasm]

5396. r_0171_fwd_complex_formation
   KLMA 30325 folding [peroxisome] → r 0171 fwd complex [cytoplasm]

5397. r_0171_rvs_complex_formation
   KLMA 30325 folding [peroxisome] → r 0171 rvs complex [cytoplasm]

5398. r_0175_11_complex_formation
   KLMA_70307_folding [mitochondrial membrane] → r 0175 11 complex [cytoplasm]

5399. r_0175_4_complex_formation
   KLMA 80159 folding [mitochondrion] → r 0175 4 complex [cytoplasm]

5400. r_0179_2_complex_formation
   KLMA 20263 folding [peroxisome] → r 0179 2 complex [cytoplasm]

5401. r_0180_2_complex_formation
   KLMA 20263 folding [peroxisome] → r 0180 2 complex [cytoplasm]

5402. r_0182_fwd_complex_formation
   KLMA_30107_folding [endoplasmic reticulum] → r 0182 fwd complex [cytoplasm]

5403. r_0182_rvs_complex_formation
   KLMA_30107_folding [endoplasmic reticulum] → r 0182 rvs complex [cytoplasm]

5404. r_0183_1_fwd_complex_formation
   KLMA 70426 folding [peroxisome] → r 0183 1 fwd complex [cytoplasm]

5405. r_0183_1_rvs_complex_formation
   KLMA 70426 folding [peroxisome] → r 0183 1 rvs complex [cytoplasm]

5406. r_0184_fwd_complex_formation
   KLMA 70426 folding [peroxisome] → r 0184 fwd complex [cytoplasm]

5407. r_0184_rvs_complex_formation
   KLMA 70426 folding [peroxisome] → r 0184 rvs complex [cytoplasm]

5408. r_0185_2_complex_formation
   KLMA 20263 folding [peroxisome] → r 0185 2 complex [cytoplasm]

5409. r_0186_2_complex_formation
   KLMA 20263 folding [peroxisome] → r 0186 2 complex [cytoplasm]

5410. r_0187_2_complex_formation
   KLMA 20263 folding [peroxisome] → r 0187 2 complex [cytoplasm]

5411. r_0188_2_complex_formation
   KLMA 20263 folding [peroxisome] → r 0188 2 complex [cytoplasm]

5412. r_0189_2_complex_formation
   KLMA 20263 folding [peroxisome] → r 0189 2 complex [cytoplasm]

5413. r_0198_complex_formation
   KLMA 70184 folding [mitochondrion] → r 0198 complex [cytoplasm]

5414. r_0199_complex_formation
   KLMA 70184 folding [mitochondrion] → r 0199 complex [cytoplasm]

5415. r_0208_fwd_complex_formation
   KLMA 60271 folding [mitochondrion] → r 0208 fwd complex [cytoplasm]

5416. r_0208_rvs_complex_formation
   KLMA 60271 folding [mitochondrion] → r 0208 rvs complex [cytoplasm]

5417. r_0209_fwd_complex_formation
   KLMA 60271 folding [mitochondrion] → r 0209 fwd complex [cytoplasm]

5418. r_0209_rvs_complex_formation
   KLMA 60271 folding [mitochondrion] → r 0209 rvs complex [cytoplasm]

5419. r_0227_fwd_complex_formation
   KLMA 60271 folding [mitochondrion] → r 0227 fwd complex [cytoplasm]

5420. r_0227_rvs_complex_formation
   KLMA 60271 folding [mitochondrion] → r 0227 rvs complex [cytoplasm]

5421. r_0228_fwd_complex_formation
   KLMA 60271 folding [mitochondrion] → r 0228 fwd complex [cytoplasm]

5422. r_0228_rvs_complex_formation
   KLMA 60271 folding [mitochondrion] → r 0228 rvs complex [cytoplasm]

5423. r_0229_1_complex_formation
   KLMA 70184 folding [mitochondrion] → r 0229 1 complex [cytoplasm]

5424. r_0230_1_complex_formation
   KLMA 70184 folding [mitochondrion] → r 0230 1 complex [cytoplasm]

5425. r_0236_fwd_complex_formation
   KLMA 60271 folding [mitochondrion] → r 0236 fwd complex [cytoplasm]

5426. r_0236_rvs_complex_formation
   KLMA 60271 folding [mitochondrion] → r 0236 rvs complex [cytoplasm]

5427. r_0237_fwd_complex_formation
   KLMA 60271 folding [mitochondrion] → r 0237 fwd complex [cytoplasm]

5428. r_0237_rvs_complex_formation
   KLMA 60271 folding [mitochondrion] → r 0237 rvs complex [cytoplasm]

5429. r_0238_1_complex_formation
   KLMA 70184 folding [mitochondrion] → r 0238 1 complex [cytoplasm]

5430. r_0241_fwd_complex_formation
   KLMA 60271 folding [mitochondrion] → r 0241 fwd complex [cytoplasm]

5431. r_0241_rvs_complex_formation
   KLMA 60271 folding [mitochondrion] → r 0241 rvs complex [cytoplasm]

5432. r_0242_fwd_complex_formation
   KLMA 60271 folding [mitochondrion] → r 0242 fwd complex [cytoplasm]

5433. r_0242_rvs_complex_formation
   KLMA 60271 folding [mitochondrion] → r 0242 rvs complex [cytoplasm]

5434. r_0243_1_complex_formation
   KLMA 70184 folding [mitochondrion] → r 0243 1 complex [cytoplasm]

5435. r_0246_fwd_complex_formation
   KLMA 60271 folding [mitochondrion] → r 0246 fwd complex [cytoplasm]

5436. r_0246_rvs_complex_formation
   KLMA 60271 folding [mitochondrion] → r 0246 rvs complex [cytoplasm]

5437. r_0247_fwd_complex_formation
   KLMA 60271 folding [mitochondrion] → r 0247 fwd complex [cytoplasm]

5438. r_0247_rvs_complex_formation
   KLMA 60271 folding [mitochondrion] → r 0247 rvs complex [cytoplasm]

5439. r_0248_1_complex_formation
   KLMA 70184 folding [mitochondrion] → r 0248 1 complex [cytoplasm]

5440. r_0253_fwd_complex_formation
   KLMA 60271 folding [mitochondrion] → r 0253 fwd complex [cytoplasm]

5441. r_0253_rvs_complex_formation
   KLMA 60271 folding [mitochondrion] → r 0253 rvs complex [cytoplasm]

5442. r_0254_fwd_complex_formation
   KLMA 60271 folding [mitochondrion] → r 0254 fwd complex [cytoplasm]

5443. r_0254_rvs_complex_formation
   KLMA 60271 folding [mitochondrion] → r 0254 rvs complex [cytoplasm]

5444. r_0255_1_complex_formation
   KLMA 70184 folding [mitochondrion] → r 0255 1 complex [cytoplasm]

5445. r_0258_fwd_complex_formation
   KLMA 60271 folding [mitochondrion] → r 0258 fwd complex [cytoplasm]

5446. r_0258_rvs_complex_formation
   KLMA 60271 folding [mitochondrion] → r 0258 rvs complex [cytoplasm]

5447. r_0259_fwd_complex_formation
   KLMA 60271 folding [mitochondrion] → r 0259 fwd complex [cytoplasm]

5448. r_0259_rvs_complex_formation
   KLMA 60271 folding [mitochondrion] → r 0259 rvs complex [cytoplasm]

5449. r_0260_1_complex_formation
   KLMA 70184 folding [mitochondrion] → r 0260 1 complex [cytoplasm]

5450. r_0273_fwd_complex_formation
   KLMA 60271 folding [mitochondrion] → r 0273 fwd complex [cytoplasm]

5451. r_0273_rvs_complex_formation
   KLMA 60271 folding [mitochondrion] → r 0273 rvs complex [cytoplasm]

5452. r_0274_fwd_complex_formation
   KLMA 60271 folding [mitochondrion] → r 0274 fwd complex [cytoplasm]

5453. r_0274_rvs_complex_formation
   KLMA 60271 folding [mitochondrion] → r 0274 rvs complex [cytoplasm]

5454. r_0275_complex_formation
   KLMA 60086 folding [peroxisome] → r 0275 complex [cytoplasm]

5455. r_0278_fwd_complex_formation
   KLMA 70426 folding [peroxisome] → r 0278 fwd complex [cytoplasm]

5456. r_0278_rvs_complex_formation
   KLMA 70426 folding [peroxisome] → r 0278 rvs complex [cytoplasm]

5457. r_0279_fwd_complex_formation
   KLMA 70426 folding [peroxisome] → r 0279 fwd complex [cytoplasm]

5458. r_0279_rvs_complex_formation
   KLMA 70426 folding [peroxisome] → r 0279 rvs complex [cytoplasm]

5459. r_0280_1_fwd_complex_formation
   KLMA 70426 folding [peroxisome] → r 0280 1 fwd complex [cytoplasm]

5460. r_0280_1_rvs_complex_formation
   KLMA 70426 folding [peroxisome] → r 0280 1 rvs complex [cytoplasm]

5461. r_0281_1_fwd_complex_formation
   KLMA 70426 folding [peroxisome] → r 0281 1 fwd complex [cytoplasm]

5462. r_0281_1_rvs_complex_formation
   KLMA 70426 folding [peroxisome] → r 0281 1 rvs complex [cytoplasm]

5463. r_0282_fwd_complex_formation
   KLMA 70426 folding [peroxisome] → r 0282 fwd complex [cytoplasm]

5464. r_0282_rvs_complex_formation
   KLMA 70426 folding [peroxisome] → r 0282 rvs complex [cytoplasm]

5465. r_0283_fwd_complex_formation
   KLMA 70426 folding [peroxisome] → r 0283 fwd complex [cytoplasm]

5466. r_0283_rvs_complex_formation
   KLMA 70426 folding [peroxisome] → r 0283 rvs complex [cytoplasm]

5467. r_0284_1_fwd_complex_formation
   KLMA 70426 folding [peroxisome] → r 0284 1 fwd complex [cytoplasm]

5468. r_0284_1_rvs_complex_formation
   KLMA 70426 folding [peroxisome] → r 0284 1 rvs complex [cytoplasm]

5469. r_0285_fwd_complex_formation
   KLMA 70426 folding [peroxisome] → r 0285 fwd complex [cytoplasm]

5470. r_0285_rvs_complex_formation
   KLMA 70426 folding [peroxisome] → r 0285 rvs complex [cytoplasm]

5471. r_0286_fwd_complex_formation
   KLMA 70426 folding [peroxisome] → r 0286 fwd complex [cytoplasm]